Inorganic Ion Transport and Metabolism in Marinobacter salarius
Subsystem of KBase model GCF_000831005.1, a genome-scale metabolic model of Marinobacter salarius. It holds 8 reactions and 9 genes.
The model file names no subsystems; reactions are grouped by the subsystem or pathway that their identifiers have in BiGG, VMH, KEGG or MetaCyc, so a group may be only a fragment of its pathway.

reaction | equation | compartment | EC | gene rule | PMID
rxn05625_c0: nitrite transport in via proton symport, reversible | H+ [extracellular space] + Nitrite [extracellular space] <-> H+ [cytosol] + Nitrite [cytosol] | several | - | AU15_RS19605 | -
rxn05516_c0: Cadmium-translocating P-type ATPase | H2O [cytosol] + ATP [cytosol] + Cd2+ [cytosol] -> ADP [cytosol] + Phosphate [cytosol] + H+ [cytosol] + Cd2+ [extracellular space] | several | 3.6.3.3, 3.6.3.46, 3.A.3.-.- | AU15_RS16570 | -
rxn05145_c0: phosphate-transporting ATPase | H2O [cytosol] + ATP [cytosol] + Phosphate [extracellular space] <-> ADP [cytosol] + 2 Phosphate [cytosol] + H+ [cytosol] | several | 3.6.3.27, 3.A.1.7.-, 7.3.2.1 | AU15_RS01605 and AU15_RS01600 and AU15_RS01610 and AU15_RS01615 | -
rxn05150_c0: zinc transport via ABC system | H2O [cytosol] + ATP [cytosol] + Zn2+ [extracellular space] -> ADP [cytosol] + Phosphate [cytosol] + Zn2+ [cytosol] + H+ [cytosol] | several | 3.A.1.15.-, 7.2.2.s | AU15_RS05560 and AU15_RS09880 | -
rxn05153_c0: sulfate-transporting ATPase | H2O [cytosol] + ATP [cytosol] + Sulfate [extracellular space] -> ADP [cytosol] + Phosphate [cytosol] + Sulfate [cytosol] + H+ [cytosol] | several | 3.6.3.25 | AU15_RS01660 | -
rxn08688_c0: Hydrogen sulfide oxidation | Sulfate + H+ -> 2 O2 + H2S | cytosol | - | - | -
rxn05195_c0: ATP phosphohydrolase (ferric-ion-transporting) | H2O [cytosol] + ATP [cytosol] + fe3 [extracellular space] -> ADP [cytosol] + Phosphate [cytosol] + H+ [cytosol] + fe3 [cytosol] | several | 3.6.3.30, 7.2.2.e | - | -
rxn10343_c0: Mercury (Hg+2) ABC transporter | H2O [cytosol] + ATP [cytosol] + Hg2+ [cytosol] -> ADP [cytosol] + Phosphate [cytosol] + H+ [cytosol] + Hg2+ [extracellular space] | several | - | AU15_RS16570 | -

Genes: AU15_RS19605, AU15_RS16570, AU15_RS01605, AU15_RS01600, AU15_RS01610, AU15_RS01615, AU15_RS05560, AU15_RS09880, AU15_RS01660